Glutathione metabolism in Saccharomyces cerevisiae S288C
Subsystem of Model Exported from COBRA Toolbox (hongzhonglu/yeast_GEM_multi_omics_analysis), a genome-scale metabolic model of Saccharomyces cerevisiae S288C. It holds 14 reactions and 22 genes.

1. hydrogen peroxide reductase (thioredoxin)
   H+ + hydrogen peroxide + TRX1 => 2 H2O + TRX1 disulphide  (cytoplasm)
   Genes: (TRX2 [YGR209C] and AHP1 [YLR109W]) or (TRX1 [YLR043C] and AHP1 [YLR109W])
   Note: MetaNetX ID curated (PR #220) | model.S(608,437) curated (PR #222)

2. thioredoxin
   H+ + hydrogen peroxide + TRX1 => 2 H2O + TRX1 disulphide  (cytoplasm)
   Genes: (TRX2 [YGR209C] and DOT5 [YIL010W]) or (DOT5 [YIL010W] and TRX1 [YLR043C])
   Note: MetaNetX ID curated (PR #220) | model.S(607,795) curated (PR #222)

3. thioredoxin reductase (NADPH)
   NADPH + TRX1 disulphide => NADP(+) + TRX1  (cytoplasm)
   Genes: (TRR1 [YDR353W] and TRX2 [YGR209C]) or (TRR1 [YDR353W] and TRX1 [YLR043C]) or TRR1 [YDR353W]
   Note: alternative MetaNetX ID MNXR137353 (PR #220) | model.S(601,796) curated (PR #222)

4. Glutathione S-transferase 1 (EC 2.5.1.18) (GST-I)
   RX + glutathione <=> HX + R-S-glutathione  (cytoplasm)
   Genes: GTT1 [YIR038C]
   Note: added after new annotation (PR #142) | MetaNetX ID curated (PR #220)

5. L-cysteinylglycine dipeptidase
   H2O + L-cysteinylglycine <=> L-cysteine + L-glycine  (cytoplasm)
   Genes: DUG1 [YFR044C]
   Note: added after new annotation (PR #142)

6. gamma-glutamylcysteine synthetase
   ATP + L-cysteine + L-glutamate => ADP + H+ + L-gamma-glutamyl-L-cysteine + phosphate  (cytoplasm)
   Genes: GSH1 [YJL101C]

7. glutathione synthetase
   ATP + L-gamma-glutamyl-L-cysteine + L-glycine => ADP + glutathione + H+ + phosphate  (cytoplasm)
   Genes: GSH2 [YOL049W]

8. glutathione peridoxase
   2 glutathione + hydrogen peroxide => glutathione disulfide + 2 H2O  (cytoplasm)
   Genes: URE2 [YNL229C] or GPX2 [YBR244W] or GRX1 [YCL035C] or GRX2 [YDR513W] or HYR1 [YIR037W] or GPX1 [YKL026C]
   Note: rxnDirection curated (PR #227)

9. glutathione oxidoreductase
   glutathione disulfide + H+ + NADPH => 2 glutathione + NADP(+)  (cytoplasm)
   Genes: (GRX1 [YCL035C] and GLR1 [YPL091W]) or (GRX3 [YDR098C] and GLR1 [YPL091W]) or (GRX2 [YDR513W] and GLR1 [YPL091W]) or (GRX4 [YER174C] and GLR1 [YPL091W])

10. Cys-Gly metallodipeptidase DUG1 (EC 3.4.13.-) (Deficient in utilization of glutathione protein 1) (GSH degradosomal complex subunit DUG1)
   H2O + R-S-Cysteinylglycine <=> L-glycine + S-Substituted L-cysteine  (cytoplasm)
   Genes: DUG1 [YFR044C]
   Note: added after new annotation (PR #142)

11. S-adenosylmethioninamine:cadaverine 3-aminopropyltransferase
   S-adenosylmethioninamine + cadaverine => 5'-S-methyl-5'-thioadenosine + H+ + aminopropylcadaverine  (cytoplasm)
   Genes: SPE3 [YPR069C] or SPE4 [YLR146C]
   Note: New rxns from databases curation (PR #304)

12. glutathione oxidoreductase
   glutathione disulfide + H+ + NADPH => 2 glutathione + NADP(+)  (cytoplasm)
   Genes: GRX5 [YPL059W] and GLR1 [YPL091W]

13. glutathione peroxidase, mitochondria
   2 glutathione + hydrogen peroxide => glutathione disulfide + 2 H2O  (cytoplasm)
   Genes: GRX5 [YPL059W]
   Note: rxnDirection curated (PR #227)

14. Glutathione S-transferase 1 (EC 2.5.1.18) (GST-I)
   glutathione + RX <=> HX + R-S-glutathione  (cytoplasm)
   Genes: GTT2 [YLL060C]
   Note: added after new annotation (PR #142) | MetaNetX ID curated (PR #220)